SRR9275018.asm1 (Gibbons-Lab/2021_microbiome_course_data): Membrane Lipid Metabolism
Organism: an organism or community that the file does not name
33 reactions and 4 genes.
The model file names no subsystems; reactions are grouped by the subsystem or pathway that their identifiers have in BiGG, VMH, KEGG or MetaCyc, so a group may be only a fragment of its pathway.

1. Acetyl-CoA C-acyltransferase (hexanoyl-CoA) (r), EC 2.3.1.9
   Acetyl-CoA + Hexanoyl-CoA (n-C6:0CoA) <-> 3-Oxooctanoyl-CoA + Coenzyme A  (cytosol)

2. 3-hydroxyacyl-CoA dehydrogenase (3-oxooctanoyl-CoA), EC 1.1.1.211, 1.1.1.35
   3-Oxooctanoyl-CoA + H+ + Nicotinamide adenine dinucleotide - reduced <-> (S)-3-Hydroxyoctanoyl-CoA + Nicotinamide adenine dinucleotide  (cytosol)
   Genes: k141_10_70

3. 3-hydroxyacyl-CoA dehydratase (3-hydroxyoctanoyl-CoA), EC 4.2.1.17, 4.2.1.74
   (S)-3-Hydroxyoctanoyl-CoA <-> H2O + Trans-Oct-2-enoyl-CoA  (cytosol)
   Genes: k141_10_70

4. 3-hydroxyacyl-CoA dehydrogenase (3-oxooctanoyl-CoA), EC 1.1.1.211, 1.1.1.35
   (S)-3-Hydroxyoctanoyl-CoA + Nicotinamide adenine dinucleotide -> 3-Oxooctanoyl-CoA + H+ + Nicotinamide adenine dinucleotide - reduced  (cytosol)
   Genes: k141_10_70

5. Acetyl-CoA C-acyltransferase (octanoyl-CoA) (r), EC 2.3.1.16, 2.3.1.9
   Acetyl-CoA + Octanoyl-CoA (n-C8:0CoA) <-> 3-Oxodecanoyl-CoA + Coenzyme A  (cytosol)

6. 3-hydroxyacyl-CoA dehydrogenase (3-oxodecanoyl-CoA), EC 1.1.1.211, 1.1.1.35
   3-Oxodecanoyl-CoA + H+ + Nicotinamide adenine dinucleotide - reduced <-> (S)-3-Hydroxydecanoyl-CoA + Nicotinamide adenine dinucleotide  (cytosol)
   Genes: k141_10_70

7. 3-hydroxyacyl-CoA dehydratase (3-hydroxydecanoyl-CoA), EC 4.2.1.17, 4.2.1.74
   (S)-3-Hydroxydecanoyl-CoA <-> Trans-Dec-2-enoyl-CoA + H2O  (cytosol)
   Genes: k141_10_70

8. 3-hydroxyacyl-CoA dehydrogenase (3-oxodecanoyl-CoA), EC 1.1.1.211, 1.1.1.35
   (S)-3-Hydroxydecanoyl-CoA + Nicotinamide adenine dinucleotide -> 3-Oxodecanoyl-CoA + H+ + Nicotinamide adenine dinucleotide - reduced  (cytosol)
   Genes: k141_10_70

9. Acetyl-CoA carboxylase, EC 6.4.1.2
   Acetyl-CoA + ATP + Bicarbonate -> ADP + H+ + Malonyl CoA + Phosphate  (cytosol)
   Genes: k141_66_7 or k141_66_8 or (k141_66_7 and k141_66_8)

10. Malonyl-CoA-ACP transacylase, EC 2.3.1.-, 2.3.1.0, 2.3.1.39, 2.3.1.85, 2.3.1.86
   Acyl carrier protein + Malonyl CoA <-> Coenzyme A + Malonyl-[acyl-carrier protein]  (cytosol)
   Genes: k141_66_9

11. 3-cis-2-trans-enoyl-CoA isomerase, EC 5.3.3.8
   Tetradecenoyl-CoA (n-C14:1CoA) <-> Trans-Tetradec-2-enoyl-CoA  (cytosol)
   Genes: k141_10_70

12. 3-hydroxyacyl-CoA dehydratase (3-hydroxytetradecanoyl-CoA), EC 4.2.1.17, 4.2.1.74
   (S)-3-Hydroxytetradecanoyl-CoA <-> H2O + Trans-Tetradec-2-enoyl-CoA  (cytosol)
   Genes: k141_10_70

13. 3-cis-2-trans-enoyl-CoA isomerase, EC 5.3.3.8
   Hexadecenoyl-CoA (n-C16:1CoA) <-> Trans-Hexadec-2-enoyl-CoA  (cytosol)
   Genes: k141_10_70

14. 3-hydroxyacyl-CoA dehydratase (3-hydroxyhexadecanoyl-CoA), EC 4.2.1.17, 4.2.1.74
   (S)-3-Hydroxyhexadecanoyl-CoA <-> H2O + Trans-Hexadec-2-enoyl-CoA  (cytosol)
   Genes: k141_10_70

15. 3-cis-2-trans-enoyl-CoA isomerase, EC 5.3.3.8
   Octadecenoyl-CoA (n-C18:1CoA) <-> Trans-Octadec-2-enoyl-CoA  (cytosol)
   Genes: k141_10_70

16. 3-hydroxyacyl-CoA dehydratase (3-hydroxyoctadecanoyl-CoA), EC 4.2.1.134, 4.2.1.17
   (S)-3-Hydroxyoctadecanoyl-CoA <-> H2O + Trans-Octadec-2-enoyl-CoA  (cytosol)
   Genes: k141_10_70

17. 3-hydroxyacyl-CoA dehydrogenase (3-hydroxyacyl-CoA dehydrogenase (3-oxovaleryl-CoA))
   3-Ocopentanoyl-CoA + H+ + Nicotinamide adenine dinucleotide - reduced <-> 3-Hydroxypentoyl-CoA + Nicotinamide adenine dinucleotide  (cytosol)
   Genes: k141_10_70

18. 3-hydroxyacyl-CoA dehydratase (3-hydroxypentanoyl-CoA)
   3-Hydroxypentoyl-CoA <-> H2O + Pent-2-enoyl-CoA  (cytosol)
   Genes: k141_10_70

19. 3-hydroxyacyl-CoA dehydratase (3-hydroxybutanoyl-CoA), EC 4.2.1.150, 4.2.1.17, 4.2.1.55
   (S)-3-Hydroxybutanoyl-CoA <-> Crotonoyl-CoA + H2O  (cytosol)
   Genes: k141_10_70

20. 3-hydroxyacyl-CoA dehydratase (3-hydroxyhexanoyl-CoA), EC 4.2.1.17, 4.2.1.74
   (S)-3-Hydroxyhexanoyl-CoA <-> H2O + Trans-Hex-2-enoyl-CoA  (cytosol)
   Genes: k141_10_70

21. 3-hydroxyacyl-CoA dehydratase (3-hydroxydodecanoyl-CoA), EC 4.2.1.17, 4.2.1.74
   (S)-3-Hydroxydodecanoyl-CoA <-> Trans-Dodec-2-enoyl-CoA + H2O  (cytosol)
   Genes: k141_10_70

22. 3-hydroxyacyl-CoA dehydrogenase (acetoacetyl-CoA), EC 1.1.1.35
   Acetoacetyl-CoA + H+ + Nicotinamide adenine dinucleotide - reduced <-> (S)-3-Hydroxybutanoyl-CoA + Nicotinamide adenine dinucleotide  (cytosol)
   Genes: k141_10_70

23. 3-hydroxyacyl-CoA dehydrogenase (acetoacetyl-CoA), EC 1.1.1.35
   (S)-3-Hydroxybutanoyl-CoA + Nicotinamide adenine dinucleotide -> Acetoacetyl-CoA + H+ + Nicotinamide adenine dinucleotide - reduced  (cytosol)
   Genes: k141_10_70

24. 3-hydroxyacyl-CoA dehydrogenase (3-oxohexanoyl-CoA), EC 1.1.1.211, 1.1.1.35
   3-Oxohexanoyl-CoA + H+ + Nicotinamide adenine dinucleotide - reduced <-> (S)-3-Hydroxyhexanoyl-CoA + Nicotinamide adenine dinucleotide  (cytosol)
   Genes: k141_10_70

25. 3-hydroxyacyl-CoA dehydrogenase (3-oxohexanoyl-CoA), EC 1.1.1.211, 1.1.1.35
   (S)-3-Hydroxyhexanoyl-CoA + Nicotinamide adenine dinucleotide -> 3-Oxohexanoyl-CoA + H+ + Nicotinamide adenine dinucleotide - reduced  (cytosol)
   Genes: k141_10_70

26. 3-hydroxyacyl-CoA dehydrogenase (3-oxododecanoyl-CoA), EC 1.1.1.211, 1.1.1.35
   3-Oxododecanoyl-CoA + H+ + Nicotinamide adenine dinucleotide - reduced <-> (S)-3-Hydroxydodecanoyl-CoA + Nicotinamide adenine dinucleotide  (cytosol)
   Genes: k141_10_70

27. 3-hydroxyacyl-CoA dehydrogenase (3-oxododecanoyl-CoA), EC 1.1.1.211, 1.1.1.35
   (S)-3-Hydroxydodecanoyl-CoA + Nicotinamide adenine dinucleotide -> 3-Oxododecanoyl-CoA + H+ + Nicotinamide adenine dinucleotide - reduced  (cytosol)
   Genes: k141_10_70

28. 3-hydroxyacyl-CoA dehydrogenase (3-oxotetradecanoyl-CoA), EC 1.1.1.211, 1.1.1.35
   3-Oxotetradecanoyl-CoA + H+ + Nicotinamide adenine dinucleotide - reduced <-> (S)-3-Hydroxytetradecanoyl-CoA + Nicotinamide adenine dinucleotide  (cytosol)
   Genes: k141_10_70

29. 3-hydroxyacyl-CoA dehydrogenase (3-oxotetradecanoyl-CoA), EC 1.1.1.211, 1.1.1.35
   (S)-3-Hydroxytetradecanoyl-CoA + Nicotinamide adenine dinucleotide -> 3-Oxotetradecanoyl-CoA + H+ + Nicotinamide adenine dinucleotide - reduced  (cytosol)
   Genes: k141_10_70

30. 3-hydroxyacyl-CoA dehydrogenase (3-oxohexadecanoyl-CoA), EC 1.1.1.211, 1.1.1.35
   3-Oxohexadecanoyl-CoA + H+ + Nicotinamide adenine dinucleotide - reduced <-> (S)-3-Hydroxyhexadecanoyl-CoA + Nicotinamide adenine dinucleotide  (cytosol)
   Genes: k141_10_70

31. 3-hydroxyacyl-CoA dehydrogenase (3-oxohexadecanoyl-CoA), EC 1.1.1.211, 1.1.1.35
   (S)-3-Hydroxyhexadecanoyl-CoA + Nicotinamide adenine dinucleotide -> 3-Oxohexadecanoyl-CoA + H+ + Nicotinamide adenine dinucleotide - reduced  (cytosol)
   Genes: k141_10_70

32. 3-hydroxyacyl-CoA dehydrogenase (3-oxooctadecanoyl-CoA), peroxisomal, EC 1.1.1.35
   3-Oxooctadecanoyl-CoA + H+ + Nicotinamide adenine dinucleotide - reduced <-> (S)-3-Hydroxyoctadecanoyl-CoA + Nicotinamide adenine dinucleotide  (cytosol)
   Genes: k141_10_70

33. 3-hydroxyacyl-CoA dehydrogenase (3-oxooctadecanoyl-CoA), EC 1.1.1.35
   (S)-3-Hydroxyoctadecanoyl-CoA + Nicotinamide adenine dinucleotide -> 3-Oxooctadecanoyl-CoA + H+ + Nicotinamide adenine dinucleotide - reduced  (cytosol)
   Genes: k141_10_70